Valine, leucine and isoleucine degradation in Streptomyces coelicolor A3(2)
Subsystem of sco_target_model_sco_complete (kaist-sbml/gem), a genome-scale metabolic model of Streptomyces coelicolor A3(2). It holds 3 reactions and 1 gene.

1. (2S,3S)-3-Hydroxy-2-methylbutanoyl-CoA hydro-liase (R04204)
   trans-2-Methylbut-2-enoyl-CoA + H2O ⇌ (S)-3-Hydroxy-2-methylbutyryl-CoA  (cytoplasm)
   Genes: SCO5979

2. (S)-3-Hydroxyisobutyryl-CoA hydro-lyase (R04224)
   2-Methylprop-2-enoyl-CoA + H2O ⇌ (S)-3-Hydroxyisobutyryl-CoA  (cytoplasm)
   Genes: SCO5979

3. 3-hydroxyisovaleryl-CoA hydro-lyase (R04137)
   3-Methylbut-2-enoyl-CoA + H2O ⇌ 3-Hydroxyisovaleryl-CoA  (cytoplasm)
   Genes: SCO5979